A KEGG organism pathway
Organism: Clostridioides difficile CD196 (Prokaryotes > Bacteria > Clostridia > Clostridioides)
Genes are placed on KEGG's reference pathway by orthology. The organism may not use every step.

Reactions
Acetaldehyde => Acetyl-CoA. Acetaldehyde + CoA + NAD+ <=> Acetyl-CoA + NADH + H+ (R00228, EC 1.2.1.10). Catalysed by acetaldehyde dehydrogenase / alcohol dehydrogenase: adhE (CD196_0353), adhE (CD196_2753).
1-Hydroxymethylnaphthalene => 1-Naphthaldehyde. 1-Hydroxymethylnaphthalene + NAD+ <=> 1-Naphthaldehyde + NADH + H+ (R06917, EC 1.1.1.1). Catalysed by acetaldehyde dehydrogenase / alcohol dehydrogenase: adhE.
(2-Naphthyl)methanol => 2-Naphthaldehyde. (2-Naphthyl)methanol + NAD+ <=> 2-Naphthaldehyde + NADH + H+ (R06927, EC 1.1.1.1). Catalysed by acetaldehyde dehydrogenase / alcohol dehydrogenase: adhE.

The pathway described above: Degradation of aromatic compounds - Clostridioides difficile CD196
KEGG pathway cdc01220
Class: Pathway map

Microorganisms are known to be capable of degrading diverse chemical substances including man-made chemicals in the environment that are mostly aromatic compounds. This diagram illustrates combination patterns of reaction modules for biodegradation of aromatic compounds, consisting of three main types of ring dihydroxylation modules, followed by meta- or ortho-cleavage modules, together with an optional preprocessing module for converting methyl group to carboxyl group on the aromatic ring.
